Vitamins and Cofactor Biosynthesis in Porphyromonas somerae DSM 23386
Subsystem of EMBL GEMs Porphyromonas somerae DSM 23386, a genome-scale metabolic model of Porphyromonas somerae DSM 23386. It holds 7 reactions and 4 genes.
The model file names no subsystems; reactions are grouped by the subsystem or pathway that their identifiers have in BiGG, VMH, KEGG or MetaCyc, so a group may be only a fragment of its pathway.

- 2 S-Adenosyl-L-methionine + Coproporphyrinogen III + 2 NADPH + 2 Ferredoxin (oxidized form 4:2) => 2 CO2 + 2 5'-Deoxyadenosine + 2 H+ + 2 L-Methionine + 2 NADP+ + Protoporphyrinogen IX + 2 Ferredoxin (reduced form 4:2) in the cytosol. Oxygen Independent coproporphyrinogen-III oxidase, encoded by WP_018028124.1.
- 3 FAD + Protoporphyrinogen IX => 3 FADH2 + Protoporphyrin in the cytosol. Protoporphyrinogen oxidase (anaerobic, FAD), encoded by WP_018028692.1.
- 4-Amino-5-hydroxymethyl-2-methylpyrimidine + CTP => 4-Amino-2-methyl-5-phosphomethylpyrimidine + CDP + H+ in the cytosol. Hydroxymethylpyrimidine kinase (CTP), encoded by WP_026161722.1.
- 4-Amino-5-hydroxymethyl-2-methylpyrimidine + UTP => 4-Amino-2-methyl-5-phosphomethylpyrimidine + H+ + UDP in the cytosol. Hydroxymethylpyrimidine kinase (UTP), encoded by WP_026161722.1.
- 4-Amino-5-hydroxymethyl-2-methylpyrimidine + GTP => 4-Amino-2-methyl-5-phosphomethylpyrimidine + GDP + H+ in the cytosol. Hydroxymethylpyrimidine kinase (GTP), encoded by WP_026161722.1.
- FADH2 + H+ + 5,10-Methylenetetrahydrofolate => 5-Methyltetrahydrofolate + FAD in the cytosol. 5,10-methylenetetrahydrofolate reductase (FADH2) (EC 1.7.99.5), no gene assigned.
- D-4'-Phosphopantothenate + CTP + L-Cysteine => N-((R)-4-Phosphopantothenoyl)-L-cysteine + CDP + H+ + Phosphate in the cytosol. Phosphopantothenate-cysteine ligase (EC 6.3.2.5), encoded by WP_018029219.1.